KBase model GCF_001043175.1: Streptomycin biosynthesis
Organism: Marinobacter psychrophilus
5 reactions and 4 genes.
The model file names no subsystems; reactions are grouped by the subsystem or pathway that their identifiers have in BiGG, VMH, KEGG or MetaCyc, so a group may be only a fragment of its pathway.

1. dTTP:alpha-D-glucose-1-phosphate thymidylyltransferase, EC 2.7.7.24
   Glucose-1-phosphate + TTP <-> PPi + dTDPglucose  (cytosol)
   Genes: ABA45_RS16570

2. dTDPglucose 4,6-hydro-lyase, EC 4.2.1.46
   dTDPglucose -> H2O + dTDP-4-oxo-6-deoxy-D-glucose  (cytosol)

3. dTDP-4-dehydro-6-deoxy-D-glucose 3,5-epimerase, EC 5.1.3.13
   dTDP-4-oxo-6-deoxy-D-glucose -> dTDP-4-oxo-L-rhamnose  (cytosol)

4. dTDP-6-deoxy-L-mannose:NADP+ 4-oxidoreductase, EC 1.1.1.133
   NADP + dTDP-rhamnose <-> NADPH + H+ + dTDP-4-oxo-L-rhamnose  (cytosol)
   Genes: ABA45_RS04335

5. 1D-myo-Inositol 3-phosphate phosphohydrolase, EC 3.1.3.25
   H2O + Inositol 3-phosphate -> Phosphate + L-Inositol  (cytosol)
   Genes: ABA45_RS16525 and ABA45_RS07985

Genes: ABA45_RS16570, ABA45_RS16525, ABA45_RS07985, ABA45_RS04335